Lactobacillus paracasei subsp. paracasei Lpp71 (Tjmoutinho/Lactobacillus): beta-Alanine metabolism
Organism: Lacticaseibacillus paracasei subsp. paracasei Lpp71
3 reactions and 3 genes.
The model file names no subsystems; reactions are grouped by the subsystem or pathway that their identifiers have in BiGG, VMH, KEGG or MetaCyc, so a group may be only a fragment of its pathway.

- H2O + N-Acetyl-beta-alanine <-> Acetate + beta-Alanine in the cytosol. N-Acetyl-beta-alanine amidohydrolase (EC 3.5.1.21), encoded by 1256207_._3_._peg_._1869.
- NADH + 2 H+ + beta-Alanine <-> H2O + NAD + 3-Aminopropanal in the cytosol. 3-aminopropanal:NAD+ oxidoreductase (EC 1.2.1.-, 1.2.1.19, 1.2.1.3), encoded by 1256207_._3_._peg_._119.
- beta-Alanyl-CoA <-> NH3 + Acrylyl-CoA in the cytosol. beta-alanyl-CoA ammonia-lyase (acryloyl-CoA-forming) (EC 4.3.1.6), encoded by 1256207_._3_._peg_._2226.

Genes: 1256207_._3_._peg_._1869, 1256207_._3_._peg_._2226, 1256207_._3_._peg_._119